One subsystem of Shewanella_halifaxensis_HAW-EB4_SEED_model (yw595/SEED), a genome-scale metabolic model of Shewanella halifaxensis: 3 reactions and 6 genes.

reaction | equation | compartment | EC | gene rule | PMID
3-Phospho-D-glycerate:NAD+ 2-oxidoreductase | NAD + 3-Phosphoglycerate ⇌ NADH + H+ + 3-Phosphonooxypyruvate | cytosol | 1.1.1.95 | (peg.3827) or (peg.762) or (peg.977) | -
3-Phosphoserine:2-oxoglutarate aminotransferase | 2-Oxoglutarate + phosphoserine ⇌ L-Glutamate + 3-Phosphonooxypyruvate | cytosol | 2.6.1.52 | peg.2149 | -
L-O-Phosphoserine phosphohydrolase | H2O + phosphoserine → Phosphate + L-Serine + H+ | cytosol | 3.1.3.3 | (peg.3288) or (peg.3460) | -

Genes: peg.3827, peg.762, peg.977, peg.2149, peg.3288, peg.3460

Subsystem: Serine Biosynthesis